Reactions with no subsystem in Saccharomyces cerevisiae (part 6 of 6)
Subsystem of Duarte2004 - Genome-scale metabolic network of Saccharomyces cerevisiae (iND750) (BioModels MODEL1507180019), a genome-scale metabolic model of Saccharomyces cerevisiae. It holds 842 reactions and 592 genes.

698. L-1-Pyrroline-3-hydroxy-5-carboxylate spontaneous conversion to L-4-Hydroxyglutamate semialdehyde, mitochondrial (PHCHGSm)
   L-1-Pyrroline-3-hydroxy-5-carboxylate + H2O + H+ <=> L-4-Hydroxyglutamate semialdehyde  (mitochondria)

699. L-hydroxyproline dehydrogenase (NADP), mitochondrial (HPROym), EC 1.5.1.12, 1.5.1.2
   trans-4-Hydroxy-L-proline + Nicotinamide adenine dinucleotide phosphate => L-1-Pyrroline-3-hydroxy-5-carboxylate + 2 H+ + Nicotinamide adenine dinucleotide phosphate - reduced  (mitochondria)
   Genes: PUT2 [YHR037W]

700. Isocitrate dehydrogenase (NADP+) (ICDHyp), EC 1.1.1.42
   Isocitrate + Nicotinamide adenine dinucleotide phosphate => 2-Oxoglutarate + CO2 + Nicotinamide adenine dinucleotide phosphate - reduced  (peroxisome)
   Genes: IDP3 [YNL009W]

701. L-erythro-4-Hydroxyglutamate:2-oxoglutarate aminotransferase, peroxisomal (EHGLATp), EC 2.6.1.23
   2-Oxoglutarate + L-erythro-4-Hydroxyglutamate => 4-Hydroxy-2-oxoglutarate + L-Glutamate  (peroxisome)
   Genes: AAT2 [YLR027C]

702. Isoleucyl-tRNA synthetase (ILETRS), EC 6.1.1.5
   ATP + L-Isoleucine + tRNA(Ile) => AMP + L-Isoleucyl-tRNA(Ile) + Diphosphate  (cytosol)
   Genes: ILS1 [YBL076C]

703. isoleucyl-tRNA synthetase, mitochondrial (ILETRSm), EC 6.1.1.5
   ATP + L-Isoleucine + tRNA(Ile) => AMP + L-Isoleucyl-tRNA(Ile) + Diphosphate  (mitochondria)
   Genes: ISM1 [YPL040C]

704. Indole-3-pyruvate decarboxylase (INDPYRD), EC 4.1.1.43, 4.1.1.74
   H+ + Indolepyruvate <=> CO2 + Indole-3-acetaldehyde  (cytosol)
   Genes: ARO10 [YDR380W]

705. aldehyde dehydrogenase (indole-3-acetaldehyde, NADP) (ALDD20y), EC 1.2.1.5
   H2O + Indole-3-acetaldehyde + Nicotinamide adenine dinucleotide phosphate => 2 H+ + Indole-3-acetate + Nicotinamide adenine dinucleotide phosphate - reduced  (cytosol)
   Genes: ALD6 [YPL061W]

706. 3-isopropylmalate dehydrogenase (IPMD), EC 1.1.1.85
   3-Carboxy-2-hydroxy-4-methylpentanoate + Nicotinamide adenine dinucleotide => 3-Carboxy-4-methyl-2-oxopentanoate + H+ + Nicotinamide adenine dinucleotide - reduced  (cytosol)
   Genes: LEU2 [YCL018W]

707. 2-Oxo-4-methyl-3-carboxypentanoate decarboxylation (OMCDC), EC 1.1.1.85
   3-Carboxy-4-methyl-2-oxopentanoate + H+ => 4-Methyl-2-oxopentanoate + CO2  (cytosol)
   Genes: BAT2 [YJR148W]

708. 3-isopropylmalate dehydratase (IPPMIa), EC 4.2.1.33
   3-Carboxy-2-hydroxy-4-methylpentanoate <=> 2-Isopropylmaleate + H2O  (cytosol)
   Genes: LEU1 [YGL009C]

709. Itaconate--CoA ligase (ADP-forming), mitochondrial (ITCOALm), EC 6.2.1.5
   ATP + Coenzyme A + Itaconate <=> ADP + Itaconyl-CoA + Phosphate  (mitochondria)
   Genes: LSC1 [YOR142W] and LSC2 [YGR244C]

710. lactaldehyde dehydrogenase, mitochondrial (LCADm), EC 1.2.1.22
   H2O + L-Lactaldehyde + Nicotinamide adenine dinucleotide <=> 2 H+ + L-Lactate + Nicotinamide adenine dinucleotide - reduced  (mitochondria)
   Genes: ALD5 [YER073W]

711. L-Lactate dehydrogenase, mitochondrial (L_LACDm)
   2 Ferricytochrome c + L-Lactate => 2 Ferrocytochrome c + Pyruvate  (mitochondria)
   Genes: CYB2 [YML054C]

712. Leucyl-tRNA synthetase (LEUTRS), EC 6.1.1.4
   ATP + L-Leucine + tRNA(Leu) => AMP + L-Leucyl-tRNA(Leu) + Diphosphate  (cytosol)
   Genes: CDC60 [YPL160W]

713. leucyl-tRNA synthetase, mitochondrial (LEUTRSm), EC 6.1.1.4
   ATP + L-Leucine + tRNA(Leu) => AMP + L-Leucyl-tRNA(Leu) + Diphosphate  (mitochondria)
   Genes: NAM2 [YLR382C]

714. lanosterol synthase (LNSTLS), EC 5.4.99.7
   (S)-Squalene-2,3-epoxide => Lanosterol  (cytosol)
   Genes: ERG7 [YHR072W]

715. cytochrome P450 lanosterol 14-alpha-demethylase (NADP) (LNS14DM)
   2 H+ + Lanosterol + 3 Nicotinamide adenine dinucleotide phosphate - reduced + 3 O2 => 4,4-dimethylcholesta-8,14,24-trienol + Formate + 4 H2O + 3 Nicotinamide adenine dinucleotide phosphate  (cytosol)
   Genes: ERG11 [YHR007C]

716. C-14 sterol reductase (C14STR)
   4,4-dimethylcholesta-8,14,24-trienol + H+ + Nicotinamide adenine dinucleotide phosphate - reduced => 4,4-dimethylzymosterol + Nicotinamide adenine dinucleotide phosphate  (cytosol)
   Genes: ERG24 [YNL280C]

717. C-4 sterol methyl oxidase (4,4-dimethylzymosterol) (C4STMO1)
   4,4-dimethylzymosterol + 3 H+ + 3 Nicotinamide adenine dinucleotide phosphate - reduced + 3 O2 => 4-Methylzymosterol intermediate 1 + 4 H2O + 3 Nicotinamide adenine dinucleotide phosphate  (cytosol)
   Genes: ERG25 [YGR060W]

718. C-3 sterol dehydrogenase (4-methylzymosterol) (C3STDH1), EC 5.3.3.1
   4-Methylzymosterol intermediate 1 + Nicotinamide adenine dinucleotide => 4-Methylzymosterol intermediate 2 + CO2 + H+ + Nicotinamide adenine dinucleotide - reduced  (cytosol)
   Genes: ERG26 [YGL001C]

719. C-3 sterol keto reductase (4-methylzymosterol) (C3STKR1), EC 1.1.1.270
   4-Methylzymosterol intermediate 2 + H+ + Nicotinamide adenine dinucleotide phosphate - reduced => 4-methylzymosterol + Nicotinamide adenine dinucleotide phosphate  (cytosol)
   Genes: ERG27 [YLR100W]

720. C-4 sterol methyl oxidase (4-methylzymosterol) (C4STMO2)
   4-methylzymosterol + 3 H+ + 3 Nicotinamide adenine dinucleotide phosphate - reduced + 3 O2 => 4 H2O + 3 Nicotinamide adenine dinucleotide phosphate + zymosterol intermediate 1  (cytosol)
   Genes: ERG25 [YGR060W]

721. C-3 sterol dehydrogenase (zymosterol) (C3STDH2), EC 5.3.3.1
   Nicotinamide adenine dinucleotide + zymosterol intermediate 1 => CO2 + H+ + Nicotinamide adenine dinucleotide - reduced + zymosterol intermediate 2  (cytosol)
   Genes: ERG26 [YGL001C]

722. C-3 sterol keto reductase (zymosterol) (C3STKR2)
   H+ + Nicotinamide adenine dinucleotide phosphate - reduced + zymosterol intermediate 2 => Nicotinamide adenine dinucleotide phosphate + zymosterol  (cytosol)
   Genes: ERG27 [YLR100W]

723. Lysyl-tRNA synthetase, mitochondrial (LYSTRSm), EC 6.1.1.6
   ATP + L-Lysine + tRNA(Lys) => AMP + L-Lysine-tRNA (Lys) + Diphosphate  (mitochondria)
   Genes: MSK1 [YNL073W]

724. alpha-glucosidase (MALT), EC 3.2.1.20
   H2O + Maltose => 2 D-Glucose  (cytosol)
   Genes: IMA5 [YJL216C] or IMA1 [YGR287C] or MAL32 [YBR299W] or IMA4 [YJL221C] or MAL12 [YGR292W] or IMA3 [YIL172C]

725. mannose-1-phosphate guanylyltransferase (MAN1PT), EC 2.7.7.13
   GTP + H+ + D-Mannose 1-phosphate => GDP-D-mannose + Diphosphate  (cytosol)
   Genes: PSA1 [YDL055C]

726. methyisocitrate lyase, mitochondrial (MCITLm), EC 4.1.3.30
   2-Methylcitrate => Pyruvate + Succinate  (mitochondria)
   Genes: ICL2 [YPR006C]

727. succinate dehydrogenase (SUCD1m), EC 1.3.5.1
   Flavin adenine dinucleotide oxidized + Succinate <=> Flavin adenine dinucleotide reduced + Fumarate  (mitochondria)
   Genes: (SDH3 [YKL141W] and SDH4 [YDR178W] and SDH2 [YLL041C] and SDH9 [YJL045W]) or (SDH3 [YKL141W] and SDH4 [YDR178W] and SDH2 [YLL041C] and SDH1 [YKL148C]) or (SDH4 [YDR178W] and SDH2 [YLL041C] and SHH3 [YMR118C] and SDH1 [YKL148C]) or (SHH4 [YLR164W] and SDH3 [YKL141W] and SDH2 [YLL041C] and SDH1 [YKL148C])

728. fumarate reductase (FRDm), EC 1.3.5.1
   Flavin adenine dinucleotide reduced + Fumarate => Flavin adenine dinucleotide oxidized + Succinate  (mitochondria)
   Genes: OSM1 [YJR051W]

729. succinate dehydrogenase (ubiquinone-6), mitochondrial (SUCD2_u6m), EC 1.3.5.1
   Ubiquinone-6 + Succinate <=> Fumarate + Ubiquinol-6  (mitochondria)
   Genes: (SDH3 [YKL141W] and SDH4 [YDR178W] and SDH2 [YLL041C] and SDH9 [YJL045W]) or (SDH3 [YKL141W] and SDH4 [YDR178W] and SDH2 [YLL041C] and SDH1 [YKL148C]) or (SDH4 [YDR178W] and SDH2 [YLL041C] and SHH3 [YMR118C] and SDH1 [YKL148C]) or (SHH4 [YLR164W] and SDH3 [YKL141W] and SDH2 [YLL041C] and SDH1 [YKL148C])

730. fumarase, mitochondrial (FUMm), EC 4.2.1.2
   Fumarate + H2O <=> L-Malate  (mitochondria)
   Genes: FUM1 [YPL262W]

731. malic enzyme (NAD), mitochondrial (ME1m), EC 1.1.1.38, 1.1.1.39
   L-Malate + Nicotinamide adenine dinucleotide => CO2 + Nicotinamide adenine dinucleotide - reduced + Pyruvate  (mitochondria)
   Genes: MAE1 [YKL029C]

732. malic enzyme (NADP), mitochondrial (ME2m), EC 1.1.1.40
   L-Malate + Nicotinamide adenine dinucleotide phosphate => CO2 + Nicotinamide adenine dinucleotide phosphate - reduced + Pyruvate  (mitochondria)
   Genes: MAE1 [YKL029C]

733. methionyl-tRNA synthetase, mitochondrial (METTRSm), EC 6.1.1.10
   ATP + L-Methionine + tRNA(Met) => AMP + L-Methionyl-tRNA (Met) + Diphosphate  (mitochondria)
   Genes: MSM1 [YGR171C]

734. mevalonate kinase (atp) (MEVK1), EC 2.7.1.36
   ATP + (R)-Mevalonate => (R)-5-Phosphomevalonate + ADP + H+  (cytosol)
   Genes: ERG12 [YMR208W]

735. mevalonate kinase (gtp) (MEVK3), EC 2.7.1.36
   GTP + (R)-Mevalonate => (R)-5-Phosphomevalonate + GDP + H+  (cytosol)
   Genes: ERG12 [YMR208W]

736. NAD diphosphatase, peroxisomal (NADDPp), EC 3.6.1.22, 3.6.1.9
   H2O + Nicotinamide adenine dinucleotide => AMP + 2 H+ + NMN  (peroxisome)
   Genes: NPY1 [YGL067W]

737. NADH dehydrogenase, mitochondrial (NADH2_u6m), EC 1.6.99.3
   H+ + Nicotinamide adenine dinucleotide - reduced + Ubiquinone-6 => Nicotinamide adenine dinucleotide + Ubiquinol-6  (mitochondria)
   Genes: NDI1 [YML120C] or ACP1 [YKL192C]

738. NAD kinase (NADK), EC 2.7.1.23
   ATP + Nicotinamide adenine dinucleotide => ADP + H+ + Nicotinamide adenine dinucleotide phosphate  (cytosol)
   Genes: UTR1 [YJR049C] or YEF1 [YEL041W] or POS5 [YPL188W]

739. NAD kinase, mitochondrial (NADKm), EC 2.7.1.23
   ATP + Nicotinamide adenine dinucleotide => ADP + H+ + Nicotinamide adenine dinucleotide phosphate  (mitochondria)
   Genes: YEF1 [YEL041W] or POS5 [YPL188W] or UTR1 [YJR049C]

740. NAD nucleosidase (NADN), EC 3.2.2.5, 3.2.2.6, 3.5.1.-
   H2O + Nicotinamide adenine dinucleotide => ADPribose + H+ + Nicotinamide  (cytosol)

741. nicotinamidase, reversible (NNAMr)
   H2O + Nicotinamide <=> Nicotinate + Ammonium  (cytosol)
   Genes: PNC1 [YGL037C]

742. NAD nucleosidase, mitochondrial (NADNm), EC 3.2.2.5, 3.2.2.6, 3.5.1.-
   H2O + Nicotinamide adenine dinucleotide => ADPribose + H+ + Nicotinamide  (mitochondria)

743. nicotinamidase, reversible, mitochondrial (NNAMrm), EC 3.5.1.19
   H2O + Nicotinamide <=> Nicotinate + Ammonium  (mitochondria)
   Genes: PNC1 [YGL037C]

744. NAPRTase, mitochondrial (NAPRTm), EC 2.4.2.11
   H+ + Nicotinate + 5-Phospho-alpha-D-ribose 1-diphosphate => Nicotinate D-ribonucleotide + Diphosphate  (mitochondria)
   Genes: NPT1 [YOR209C]

745. nicotinate-nucleotide adenylyltransferase, mitochondrial (NNATm), EC 2.7.7.1, 2.7.7.18
   ATP + H+ + Nicotinate D-ribonucleotide => Deamino-NAD+ + Diphosphate  (mitochondria)
   Genes: NMA1 [YLR328W]

746. NAD synthase (nh3), mitochondrial (NADS1m), EC 6.3.1.5, 6.3.5.1
   ATP + Deamino-NAD+ + Ammonium => AMP + H+ + Nicotinamide adenine dinucleotide + Diphosphate  (mitochondria)
   Genes: QNS1 [YHR074W]

747. NADP phosphatase (NADPPPS), EC 3.1.3.-, 3.1.3.1, 3.1.3.2
   H2O + Nicotinamide adenine dinucleotide phosphate => Nicotinamide adenine dinucleotide + Phosphate  (cytosol)

748. NADP phosphatase (NADPPPSm), EC 3.1.3.-, 3.1.3.1, 3.1.3.2
   H2O + Nicotinamide adenine dinucleotide phosphate => Nicotinamide adenine dinucleotide + Phosphate  (mitochondria)

749. nucleoside-diphosphatase (GDP) (NDP3), EC 3.6.1.42, 3.6.1.5, 3.6.1.6
   GDP + H2O => GMP + H+ + Phosphate  (cytosol)

750. nucleoside-diphosphatase (GDP), Golgi (NDP3g), EC 3.6.1.42, 3.6.1.5, 3.6.1.6
   GDP + H2O => GMP + H+ + Phosphate  (GolgiApparatus)
   Genes: GDA1 [YEL042W]

751. nucleoside-diphosphate kinase (ATP:GDP) (NDPK1), EC 2.7.4.6
   ATP + GDP <=> ADP + GTP  (cytosol)
   Genes: YNK1 [YKL067W]

752. nucleoside-diphosphate kinase (ATP:UDP) (NDPK2), EC 2.7.4.6
   ATP + UDP <=> ADP + UTP  (cytosol)
   Genes: YNK1 [YKL067W]

753. CTP synthase (NH3) (CTPS1), EC 6.3.4.2
   ATP + Ammonium + UTP => ADP + CTP + 2 H+ + Phosphate  (cytosol)
   Genes: URA7 [YBL039C] or URA8 [YJR103W]

754. mevalonate kinase (utp) (MEVK4), EC 2.7.1.36
   (R)-Mevalonate + UTP => (R)-5-Phosphomevalonate + H+ + UDP  (cytosol)
   Genes: ERG12 [YMR208W]

755. nicotinamide-nucleotide adenylyltransferase (NMNAT), EC 2.7.7.1, 2.7.7.18
   ATP + H+ + NMN => Nicotinamide adenine dinucleotide + Diphosphate  (cytosol)
   Genes: NMA2 [YGR010W]

756. nicotinamide-nucleotide adenylyltransferase, mitochondrial (NMNATm), EC 2.7.7.1, 2.7.7.18
   ATP + H+ + NMN => Nicotinamide adenine dinucleotide + Diphosphate  (mitochondria)
   Genes: NMA1 [YLR328W]

757. nicotinate-nucleotide diphosphorylase (carboxylating), mitochondrial (NNDPRm), EC 2.4.2.19
   2 H+ + 5-Phospho-alpha-D-ribose 1-diphosphate + Quinolinate => CO2 + Nicotinate D-ribonucleotide + Diphosphate  (mitochondria)
   Genes: BNA6 [YFR047C]

758. 5'-nucleotidase (dCMP) (NTD3), EC 3.1.3.5, 3.1.3.89
   dCMP + H2O => Deoxycytidine + Phosphate  (cytosol)

759. deoxycytidine deaminase (DCYTD), EC 3.5.4.5
   Deoxycytidine + H2O + H+ => Deoxyuridine + Ammonium  (cytosol)
   Genes: CDD1 [YLR245C]

760. 5'-nucleotidase (CMP) (NTD4), EC 3.1.3.5, 3.1.3.91
   CMP + H2O => Cytidine + Phosphate  (cytosol)

761. cytidine deaminase (CYTD), EC 3.5.4.5
   Cytidine + H2O + H+ => Ammonium + Uridine  (cytosol)
   Genes: CDD1 [YLR245C]

762. cytidine kinase (GTP) (CYTDK2), EC 2.7.1.213, 2.7.1.48
   Cytidine + GTP => CMP + GDP + H+  (cytosol)
   Genes: URK1 [YNR012W]

763. 5'-nucleotidase (AMP) (NTD7), EC 3.1.3.5
   AMP + H2O => Adenosine + Phosphate  (cytosol)

764. nucleoside-triphosphatase (GTP) (NTP3), EC 3.6.1.15, 3.6.1.5, 3.6.5.1
   GTP + H2O => GDP + H+ + Phosphate  (cytosol)

765. nitrilase (NTRLASE), EC 3.5.5.1
   2 H2O + Indole-3-acetonitrile => Indole-3-acetate + Ammonium  (cytosol)
   Genes: NIT3 [YLR351C] or NIT2 [YJL126W]

766. nitrilase (NTRLASE2), EC 3.5.5.1
   alpha-Aminopropiononitrile + 2 H2O => L-Alanine + Ammonium  (cytosol)
   Genes: NIT2 [YJL126W] or NIT3 [YLR351C]

767. nitrilase (NTRLASE3), EC 3.5.5.1
   gamma-Amino-gamma-cyanobutanoate + 2 H2O => L-Glutamate + Ammonium  (cytosol)
   Genes: NIT3 [YLR351C] or NIT2 [YJL126W]

768. 2-octaprenyl-6-hydroxyphenol methylase, nuclear (OHPHM6n)
   2-Octaprenyl-6-hydroxyphenol (5 repeating units) + S-Adenosyl-L-methionine => 2-Octaprenyl-6-methoxyphenol (5 repeating units) + S-Adenosyl-L-homocysteine + H+  (nucleus)
   Genes: DIM1 [YPL266W]

769. 2-oxo-4-methyl-3-carboxypentanoate decarboxylation (OMCDCm), EC 1.1.1.85
   3-Carboxy-4-methyl-2-oxopentanoate + H+ => 4-Methyl-2-oxopentanoate + CO2  (mitochondria)
   Genes: BAT1 [YHR208W]

770. orotidine-5'-phosphate decarboxylase (OMPDC), EC 4.1.1.23
   H+ + Orotidine 5'-phosphate => CO2 + UMP  (cytosol)
   Genes: URA3 [YEL021W]

771. 2-octaprenyl-6-methoxyphenol hydroxylase, mitochondrial (OMPHHX6m)
   2-Octaprenyl-6-methoxyphenol (5 repeating units) + 0.5 O2 => 2-Octaprenyl-6-methoxy-1,4-benzoquinol (5 repeating units)  (mitochondria)

772. 2-Octaprenyl-6-methoxy-benzoquinol methylase, mitochodnrial (OMBZLM6m)
   2-Octaprenyl-6-methoxy-1,4-benzoquinol (5 repeating units) + S-Adenosyl-L-methionine => 2-Octaprenyl3-methyl-6-methoxy-1,4-benzoquinol (5 repeating units) + S-Adenosyl-L-homocysteine + H+  (mitochondria)
   Genes: COQ5 [YML110C]

773. 2-Octaprenyl-3-methyl-6-methoxy-1,4-benzoquinol hydroxylase, mitochodnrial (OMMBLHX6m)
   2-Octaprenyl3-methyl-6-methoxy-1,4-benzoquinol (5 repeating units) + 0.5 O2 => 2-Octaprenyl-3-methyl-5-hydroxy-6-methoxy-1,4-benzoquinol (5 repeating units)  (mitochondria)
   Genes: COQ6 [YGR255C]

774. 3-Dimethylubiquinonol 3-methyltransferase, mitochondrial (DMQMT6m)
   2-Octaprenyl-3-methyl-5-hydroxy-6-methoxy-1,4-benzoquinol (5 repeating units) + S-Adenosyl-L-methionine => S-Adenosyl-L-homocysteine + H+ + Ubiquinol-6  (mitochondria)
   Genes: COQ3 [YOL096C]

775. 3',5'-cyclic-nucleotide phosphodiesterase (PDE2), EC 3.1.4.17
   3',5'-Cyclic dAMP + H2O => dAMP + H+  (cytosol)
   Genes: PDE2 [YOR360C]

776. 5'-nucleotidase (dAMP) (NTD6), EC 3.1.3.5, 3.1.3.89
   dAMP + H2O => Deoxyadenosine + Phosphate  (cytosol)

777. Deoxyadenosine deaminase (DADA), EC 3.5.4.4
   Deoxyadenosine + H2O + H+ => Deoxyinosine + Ammonium  (cytosol)
   Genes: AAH1 [YNL141W]

778. 3',5'-cyclic-nucleotide phosphodiesterase (PDE3)
   3',5'-Cyclic IMP + H2O => H+ + IMP  (cytosol)
   Genes: PDE2 [YOR360C]

779. 3',5'-cyclic-nucleotide phosphodiesterase (PDE4), EC 3.1.4.17, 3.1.4.35
   3',5'-Cyclic GMP + H2O => GMP + H+  (cytosol)
   Genes: PDE2 [YOR360C]

780. 3',5'-cyclic-nucleotide phosphodiesterase (PDE5)
   3',5'-Cyclic CMP + H2O => CMP + H+  (cytosol)
   Genes: PDE2 [YOR360C]

781. Phosphofructokinase (PFK_2), EC 2.7.1.11, 2.7.1.144, 2.7.1.56
   ATP + D-Tagatose 6-phosphate => ADP + H+ + D-Tagatose 1,6-biphosphate  (cytosol)
   Genes: PFK2 [YMR205C] and PFK1 [YGR240C]

782. phosphoglycerate mutase (PGM), EC 5.4.2.1, 5.4.2.11, 5.4.2.12
   D-Glycerate 2-phosphate <=> 3-Phospho-D-glycerate  (cytosol)
   Genes: GPM1 [YKL152C] or GPM3 [YOL056W] or GPM2 [YDL021W]

783. phosphoglycerate dehydrogenase (PGCD), EC 1.1.1.95
   3-Phospho-D-glycerate + Nicotinamide adenine dinucleotide => 3-Phosphohydroxypyruvate + H+ + Nicotinamide adenine dinucleotide - reduced  (cytosol)
   Genes: SER3 [YER081W] or SER33 [YIL074C]

784. Phenylalanyl-tRNA synthetase (PHETRS), EC 6.1.1.20
   ATP + L-Phenylalanine + tRNA(Phe) => AMP + L-Phenylalanyl-tRNA(Phe) + Diphosphate  (cytosol)
   Genes: FRS1 [YLR060W] and FRS2 [YFL022C]

785. phenylalanyl-tRNA synthetase, mitochondrial (PHETRSm), EC 6.1.1.20
   ATP + L-Phenylalanine + tRNA(Phe) => AMP + L-Phenylalanyl-tRNA(Phe) + Diphosphate  (mitochondria)
   Genes: MSF1 [YPR047W]

786. phosphatidylinositol 4-kinase, nuclear, yeast-specifc (PIN4Kn_SC)
   ATP + 0.01 phosphatidyl-1D-myo-inositol, yeast-specific => ADP + H+ + 0.01 phosphatidyl-1D-myo-4-inositol, yeast specific  (nucleus)
   Genes: PIK1 [YNL267W]

787. inorganic diphosphatase (PPA), EC 3.6.1.1
   H2O + Diphosphate => H+ + 2 Phosphate  (cytosol)
   Genes: IPP1 [YBR011C]

788. inorganic diphosphatase (PPAm), EC 3.6.1.1
   H2O + Diphosphate => H+ + 2 Phosphate  (mitochondria)
   Genes: PPA2 [YMR267W]

789. porphobilinogen synthase (PPBNGS), EC 4.2.1.24
   2 5-Amino-4-oxopentanoate => 2 H2O + H+ + Porphobilinogen  (cytosol)
   Genes: HEM2 [YGL040C]

790. hydroxymethylbilane synthase (HMBS), EC 2.5.1.61, 4.3.1.8
   H2O + 4 Porphobilinogen => Hydroxymethylbilane + 4 Ammonium  (cytosol)
   Genes: HEM3 [YDL205C]

791. uroporphyrinogen-III synthase (UPP3S), EC 4.2.1.75
   Hydroxymethylbilane => H2O + Uroporphyrinogen III  (cytosol)
   Genes: HEM4 [YOR278W]

792. uroporphyrinogen decarboxylase (uroporphyrinogen III) (UPPDC1), EC 4.1.1.37
   4 H+ + Uroporphyrinogen III => 4 CO2 + Coproporphyrinogen III  (cytosol)
   Genes: HEM12 [YDR047W]

793. coproporphyrinogen oxidase (O2 required) (CPPPGO), EC 1.3.3.3
   Coproporphyrinogen III + 2 H+ + O2 => 2 CO2 + 2 H2O + Protoporphyrinogen IX  (cytosol)
   Genes: HEM13 [YDR044W]

794. protoporphyrinogen oxidase, mitochondrial (PPPGOm), EC 1.3.3.4
   3 O2 + 2 Protoporphyrinogen IX => 6 H2O + 2 Protoporphyrin  (mitochondria)
   Genes: HEM14 [YER014W]

795. Ferrochelatase, mitochondrial (FCLTm), EC 4.99.1.1
   Fe2+ + Protoporphyrin => 2 H+ + Protoheme  (mitochondria)
   Genes: HEM15 [YOR176W]

796. proline oxidase (NAD), mitochondrial (PRO1xm), EC 1.5.1.2, 1.5.99.8
   Nicotinamide adenine dinucleotide + L-Proline => 1-Pyrroline-5-carboxylate + 2 H+ + Nicotinamide adenine dinucleotide - reduced  (mitochondria)
   Genes: PUT1 [YLR142W]

797. phosphatidylserine decarboxylase, yeast-specific, Golgi (PSERDg_SC)
   H+ + 0.01 phosphatidylserine, yeast-specific => CO2 + 0.01 phosphatidylethanolamine, yeast-specific  (GolgiApparatus)
   Genes: PSD2 [YGR170W]

798. phosphatidylserine decarboxylase, yeast-specific, vacuolar (PSERDv_SC)
   H+ + 0.01 phosphatidylserine, yeast-specific => CO2 + 0.01 phosphatidylethanolamine, yeast-specific  (vacuole)
   Genes: PSD2 [YGR170W]

799. purine-nucleoside phosphorylase (Adenosine), mitochondrial (PUNP1m), EC 2.4.2.1
   Adenosine + Phosphate <=> Adenine + alpha-D-Ribose 1-phosphate  (mitochondria)
   Genes: PNP1 [YLR209C]

800. purine-nucleoside phosphorylase (Guanosine), mitochondrial (PUNP3m), EC 2.4.2.1, 2.4.2.15
   Guanosine + Phosphate <=> Guanine + alpha-D-Ribose 1-phosphate  (mitochondria)
   Genes: PNP1 [YLR209C]

801. pyridoxine kinase (PYDXNK), EC 2.7.1.35
   ATP + Pyridoxine => ADP + H+ + Pyridoxine 5'-phosphate  (cytosol)

802. pyridoxine 5'-phosphate oxidase (PDX5PO)
   O2 + Pyridoxine 5'-phosphate <=> Hydrogen peroxide + Pyridoxal 5'-phosphate  (cytosol)
   Genes: PDX3 [YBR035C]

803. pyridoxine oxidase (PYDXNO), EC 1.1.3.12, 1.4.3.5
   O2 + Pyridoxine <=> Hydrogen peroxide + Pyridoxal  (cytosol)
   Genes: PDX3 [YBR035C]

804. pyridoxal kinase (PYDXK), EC 2.7.1.35
   ATP + Pyridoxal => ADP + H+ + Pyridoxal 5'-phosphate  (cytosol)

805. pyridoxal oxidase (PYDXO), EC 1.4.3.5
   2 H2O + Ammonium + 0.5 O2 + Pyridoxal <=> 2 Hydrogen peroxide + Pyridoxamine  (cytosol)
   Genes: PDX3 [YBR035C]

806. pyridoxamine kinase (PYDAMK), EC 2.7.1.35
   ATP + Pyridoxamine => ADP + H+ + Pyridoxamine 5'-phosphate  (cytosol)

807. hypothetical enyme (HYPOE), EC 3.1.3.74
   H2O + Pyridoxamine 5'-phosphate => Phosphate + Pyridoxamine  (cytosol)

808. pyridoxamine 5'-phosphate oxidase (PYAM5PO), EC 1.4.3.5
   H2O + O2 + Pyridoxamine 5'-phosphate => Hydrogen peroxide + Ammonium + Pyridoxal 5'-phosphate  (cytosol)
   Genes: PDX3 [YBR035C]

809. D1-pyrroline-5-carboxylate dehydrogenase, mitochondrial (PYR5CDm), EC 1.5.1.12
   L-Glutamate 5-semialdehyde + H2O + Nicotinamide adenine dinucleotide phosphate => L-Glutamate + 2 H+ + Nicotinamide adenine dinucleotide phosphate - reduced  (mitochondria)
   Genes: PUT2 [YHR037W]

810. Raffinose galactohydrolase (RAFGH), EC 3.2.1, 3.2.1.22
   H2O + Raffinose => D-Galactose + Sucrose  (cytosol)
   Genes: YBR184W

811. riboflavin kinase, mitochondrial (RBFKm), EC 2.7.1.26
   ATP + Riboflavin => ADP + FMN + H+  (mitochondria)
   Genes: FMN1 [YDR236C]

812. FMN adenylyltransferase (FMNATm), EC 2.7.7.2
   ATP + FMN + H+ => Flavin adenine dinucleotide oxidized + Diphosphate  (mitochondria)

813. ribonucleoside-diphosphate reductase, nuclear (RNDR1n), EC 1.17.4.1
   ADP + Reduced thioredoxin => dADP + H2O + Oxidized thioredoxin  (nucleus)
   Genes: (RNR1 [YER070W] and RNR4 [YGR180C]) or (RNR4 [YGR180C] and RNR3 [YIL066C])

814. ribonucleoside-diphosphate reductase (GDP), nuclear (RNDR2n), EC 1.17.4.1
   GDP + Reduced thioredoxin => dGDP + H2O + Oxidized thioredoxin  (nucleus)
   Genes: RNR1 [YER070W] and RNR4 [YGR180C]

815. ribonucleoside-diphosphate reductase (CDP), nuclear (RNDR3n), EC 1.17.4.1
   CDP + Reduced thioredoxin => dCDP + H2O + Oxidized thioredoxin  (nucleus)
   Genes: RNR1 [YER070W] and RNR4 [YGR180C]

816. ribonucleoside-diphosphate reductase (UDP), nuclear (RNDR4n), EC 1.17.4.1
   Reduced thioredoxin + UDP => dUDP + H2O + Oxidized thioredoxin  (nucleus)
   Genes: RNR1 [YER070W] and RNR4 [YGR180C]

817. uridylate kinase (dUMP), nuclear (URIDK2rn), EC 2.7.4.13, 2.7.4.4, 2.7.4.9
   ATP + dUMP <=> ADP + dUDP  (nucleus)
   Genes: URA6 [YKL024C]

818. sulfate adenylyltransferase (SADT), EC 2.7.7.4
   ATP + H+ + Sulfate => Adenosine 5'-phosphosulfate + Diphosphate  (cytosol)
   Genes: MET3 [YJR010W]

819. adenylyl-sulfate kinase (ADSK), EC 2.7.1.25
   Adenosine 5'-phosphosulfate + ATP => ADP + H+ + 3'-Phosphoadenylyl sulfate  (cytosol)
   Genes: MET14 [YKL001C]

820. sulfate adenylyltransferase (ADP) (SLFAT), EC 2.7.7.5
   ADP + H+ + Sulfate <=> Adenosine 5'-phosphosulfate + Phosphate  (cytosol)
   Genes: APA1 [YCL050C]

821. L-sorbitol dehydrogenase (L-sorbose-producing) (SBTD_L), EC 1.1.1.14
   Nicotinamide adenine dinucleotide + L-Sorbitol => H+ + Nicotinamide adenine dinucleotide - reduced + L-Sorbose  (cytosol)
   Genes: SOR1 [YJR159W]

822. Squalene epoxidase, endoplasmic reticular (NADP) (SQLEr), EC 1.14.13.132, 1.14.14.17, 1.14.99.7
   H+ + Nicotinamide adenine dinucleotide phosphate - reduced + O2 + Squalene => (S)-Squalene-2,3-epoxide + H2O + Nicotinamide adenine dinucleotide phosphate  (endoplasmicReticulum)
   Genes: ERG1 [YGR175C]

823. succinate dehydrogenase (ubiquinone-6), mitochondrial (SUCD3_u6m), EC 1.3.5.1
   Flavin adenine dinucleotide reduced + Ubiquinone-6 <=> Flavin adenine dinucleotide oxidized + Ubiquinol-6  (mitochondria)
   Genes: (SDH3 [YKL141W] and SDH4 [YDR178W] and SDH2 [YLL041C] and SDH9 [YJL045W]) or (SDH3 [YKL141W] and SDH4 [YDR178W] and SDH2 [YLL041C] and SDH1 [YKL148C]) or (SDH4 [YDR178W] and SDH2 [YLL041C] and SHH3 [YMR118C] and SDH1 [YKL148C]) or (SHH4 [YLR164W] and SDH3 [YKL141W] and SDH2 [YLL041C] and SDH1 [YKL148C])

824. sucrose hydrolyzing enxyme, extracellular (SUCRe), EC 2.4.1.10, 2.4.1.4, 2.4.1.9
   H2O + Sucrose => D-Fructose + D-Glucose  (extraorganism)
   Genes: SUC2 [YIL162W]

825. thiamin diphosphatase, extracellular (THMDPe), EC 3.1.3.2
   2 H2O + Thiamine diphosphate => H+ + 2 Phosphate + Thiamin  (extraorganism)
   Genes: PHO3 [YBR092C]

826. thiamin phosphatase, extracellular (THMPe), EC 3.1.3.2
   H2O + Thiamin monophosphate => Phosphate + Thiamin  (extraorganism)
   Genes: PHO3 [YBR092C]

827. L-threonine deaminase, mitochondrial (THRD_Lm), EC 4.3.1.19
   L-Threonine => 2-Oxobutanoate + Ammonium  (mitochondria)
   Genes: ILV1 [YER086W]

828. threonyl-tRNA synthetase, mitochondrial (THRTRSm), EC 6.1.1.3
   ATP + L-Threonine + tRNA(Thr) => AMP + Diphosphate + L-Threonyl-tRNA(Thr)  (mitochondria)
   Genes: MST1 [YKL194C]

829. thioredoxin reductase (NADPH) (TRDRm), EC 1.6.4.5, 1.8.1.9
   H+ + Nicotinamide adenine dinucleotide phosphate - reduced + Oxidized thioredoxin => Nicotinamide adenine dinucleotide phosphate + Reduced thioredoxin  (mitochondria)
   Genes: TRR2 [YHR106W]

830. alpha,alpha-trehalase (vacuolar) (TREHv), EC 3.2.1.28
   H2O + Trehalose => 2 D-Glucose  (vacuole)
   Genes: ATH1 [YPR026W]

831. Tryptophanyl-tRNA synthetase, mitochondrial (TRPTRSm), EC 6.1.1.2
   ATP + tRNA(Trp) + L-Tryptophan => AMP + Diphosphate + L-Tryptophanyl-tRNA(Trp)  (mitochondria)
   Genes: MSW1 [YDR268W]

832. tyrosyl-tRNA synthetase, mitochondrial (TYRTRSm), EC 6.1.1.1
   ATP + tRNA(Tyr) + L-Tyrosine => AMP + Diphosphate + L-Tyrosyl-tRNA(Tyr)  (mitochondria)
   Genes: MSY1 [YPL097W]

833. UMP kinase, nuclear (UMPKn), EC 2.7.4.14, 2.7.4.22, 2.7.4.4
   ATP + UMP <=> ADP + UDP  (nucleus)
   Genes: URA6 [YKL024C]

834. Valyl-tRNA synthetase (VALTRS), EC 6.1.1.9
   ATP + tRNA(Val) + L-Valine => AMP + Diphosphate + L-Valyl-tRNA(Val)  (cytosol)
   Genes: VAS1 [YGR094W]

835. valyl-tRNA synthetase, mitochondrial (VALTRSm), EC 6.1.1.9
   ATP + tRNA(Val) + L-Valine => AMP + Diphosphate + L-Valyl-tRNA(Val)  (mitochondria)
   Genes: VAS1 [YGR094W]

836. xylose reductase (XYLR), EC 1.1.1.21, 1.1.1.307
   H+ + Nicotinamide adenine dinucleotide phosphate - reduced + D-Xylose => Nicotinamide adenine dinucleotide phosphate + Xylitol  (cytosol)
   Genes: GRE3 [YHR104W]

837. xylitol dehydrogenase (D-xyulose-forming) (XYLTD_D), EC 1.1.1.14, 1.1.1.9
   Nicotinamide adenine dinucleotide + Xylitol => H+ + Nicotinamide adenine dinucleotide - reduced + D-Xylulose  (cytosol)
   Genes: XYL2 [YLR070C]

838. xylulokinase (XYLK), EC 2.7.1.17
   ATP + D-Xylulose => ADP + H+ + D-Xylulose 5-phosphate  (cytosol)
   Genes: XKS1 [YGR194C]

839. adentylate kinase (ITP) (ADK4)
   AMP + ITP <=> ADP + IDP  (cytosol)
   Genes: ADK1 [YDR226W]

840. nucleoside-diphosphate kinase (ATP:IDP) (NDPK9), EC 2.7.4.6
   ATP + IDP <=> ADP + ITP  (cytosol)
   Genes: YNK1 [YKL067W]

841. glycerol-3-phosphate dehydrogenase (NAD), mitochondrial (G3PD1irm), EC 1.1.1.8, 1.1.1.94
   Dihydroxyacetone phosphate + H+ + Nicotinamide adenine dinucleotide - reduced => Glycerol 3-phosphate + Nicotinamide adenine dinucleotide  (mitochondria)
   Genes: GPD2 [YOL059W]

842. glycerol-3-phosphate dehydrogenase (FAD), mitochondrial (G3PDm), EC 1.1.5.3, 1.1.99.5
   Flavin adenine dinucleotide oxidized + Glycerol 3-phosphate => Dihydroxyacetone phosphate + Flavin adenine dinucleotide reduced  (mitochondria)
   Genes: GUT2 [YIL155C]